Fatty acid degradation - Haemophilus influenzae PittEE (nontypeable)
KEGG pathway hip00071
Organism: Haemophilus influenzae PittEE (nontypeable) (Prokaryotes > Bacteria > other Gammaproteobacteria > Haemophilus)
Derived from the reference map by orthology, which does not show that the pathway is active here.
Class: Metabolism > Lipid metabolism

[Reactions]
- Hexadecanoic acid <=> Palmitoyl-CoA. ATP + Hexadecanoic acid + CoA <=> AMP + Palmitoyl-CoA + Diphosphate (R01280, EC 6.2.1.3). Catalysed by long-chain-fatty-acid---CoA ligase: CGSHiEE_03310, CGSHiEE_01050.
- Primary alcohol <=> Aldehyde. Primary alcohol + NAD+ <=> Aldehyde + NADH + H+ (R00623, EC 1.1.1.1). Catalysed by S-(hydroxymethyl)glutathione dehydrogenase / alcohol dehydrogenase: CGSHiEE_02335.

[Modules complete in this genome]
- beta-Oxidation, acyl-CoA synthesis (M00086)
